2702.423 (emmamglass/bacterialvaginosis_interactions): Arginine and proline metabolism
Organism: Gardnerella vaginalis
14 reactions and 12 genes.
The model file names no subsystems; reactions are grouped by the subsystem or pathway that their identifiers have in BiGG, VMH, KEGG or MetaCyc, so a group may be only a fragment of its pathway.
Gene identifiers with a prefix, such as bac:BamMC406_5161, appear to be sequence matches in KEGG and can belong to other species.

reaction | equation | compartment | EC | gene rule | PMID
rxn05124_c: rxn05124 | O2 + gamma-L-Glutamylputrescine + H2O → gamma-glutamyl-gamma-butyraldehyde + NH3 + H2O2 | cytosol | 1.4.3.-, 1.4.3.M3 | bac:BamMC406_5161 | -
rxn30397_c: HPROa | trans-4-Hydroxy-L-proline + NAD ⇌ NADH + 3-Hydroxy-L-1-pyrroline-5-carboxylate + 2 H+ | cytosol | 1.5.1.2 | gvg:HMPREF0421_20704 | -
rxn30398_c: L-hydroxyproline dehydrogenase (NADP) | NADP + trans-4-Hydroxy-L-proline ⇌ NADPH + 2 H+ + 3-Hydroxy-L-1-pyrroline-5-carboxylate | cytosol | 1.5.1.2 | gvg:HMPREF0421_20704 | -
rxn32253_c: L-erythro-4-Hydroxyglutamate:2-oxoglutarate aminotransferase | (2S,4R)-2-amino-4-hydroxypentanedioate + 2-Oxoglutarate ⇌ (2R)-2-hydroxy-4-oxopentanedioate + L-Glutamate | cytosol | 2.6.1.1, 2.6.1.23 | gvg:HMPREF0421_20325 | -
rxn38123_c: ATP-L-glutamate 5-phosphotransferase | ATP + L-Glutamate ⇌ L-Glutamyl 5-phosphate + ADP | cytosol | 2.7.2.11 | gvg:HMPREF0421_20324 | -
rxn34567_c: Glutamate-5-Semialdehyde Dehydrogenase, Glyoxysome | NADPH + H+ + L-Glutamyl 5-phosphate → L-Glutamate5-semialdehyde + NADP + Phosphate | cytosol | 1.2.1.41 | gvg:HMPREF0421_20864 | -
rxn33610_c: Amino-Acid N-Acetyltransferase | Acetyl-CoA + L-Glutamate → N-Acetyl-L-glutamate + CoA + H+ | cytosol | 2.3.1.1 | cig:E7741_00380 | -
rxn38142_c: 4-Guanidinobutanamide amidohydrolase | 4-Guanidinobutanamide + H2O → 4-Guanidinobutanoate + NH3 | cytosol | 3.5.1.4 | lagg:B0E33_10030 or vei:Veis_0353 | -
rxn00471_c: L-Ornithine Ammonia-Lyase (Cyclizing; L-Proline-Forming) | Ornithine → L-Proline + NH3 | cytosol | 4.3.1.12 | car:cauri_1343 | -
rxn38909_c: 1-pyrroline-5-carboxylate reductase | NADP + L-Proline ⇌ NADPH + 1-Pyrroline-5-carboxylate + 2 H+ | cytosol | 1.5.1.2 | gvg:HMPREF0421_20704 | -
rxn38910_c: 1-pyrroline-5-carboxylate reductase | NAD + L-Proline ⇌ NADH + 2 H+ + 1-Pyrroline-5-carboxylate | cytosol | 1.5.1.2 | gvg:HMPREF0421_20704 | -
rxn00933_c: Proline Racemase | L-Proline → D-Proline | cytosol | 5.1.1.4 | hdi:HDIA_0807 | -
rxn31977_c: Ornithine Decarboxylase | Ornithine + H+ → CO2 + Putrescine | cytosol | 4.1.1.17 | nsh:GXM_10276 | -
rxn00855_c: Acetyl-Coa:Putrescine N-Acetyltransferase | Putrescine + Acetyl-CoA → N-Acetylputrescine + CoA + H+ | cytosol | 2.3.1.57 | frf:LO80_03075 | -

Genes: bac:BamMC406_5161, gvg:HMPREF0421_20324, gvg:HMPREF0421_20704, gvg:HMPREF0421_20325, gvg:HMPREF0421_20864, lagg:B0E33_10030, vei:Veis_0353, frf:LO80_03075, car:cauri_1343, hdi:HDIA_0807, cig:E7741_00380, nsh:GXM_10276